One subsystem of EMBL GEMs Kurthia massiliensis JC30T, a genome-scale metabolic model of Kurthia massiliensis JC30T: 13 reactions and 15 genes.
The model file names no subsystems; reactions are grouped by the subsystem or pathway that their identifiers have in BiGG, VMH, KEGG or MetaCyc, so a group may be only a fragment of its pathway.

1. Aspartate kinase, EC 2.7.2.4
   L-Aspartate + ATP <=> 4-Phospho-L-aspartate + ADP  (cytosol)
   Genes: WP_010286026.1 or WP_010288200.1

2. Aspartate-semialdehyde dehydrogenase, EC 1.2.1.11
   L-Aspartate 4-semialdehyde + NADP+ + Phosphate <=> 4-Phospho-L-aspartate + H+ + NADPH  (cytosol)
   Genes: WP_010286301.1

3. Homoserine dehydrogenase (NADPH), EC 1.1.1.3
   L-Homoserine + NADP+ <=> L-Aspartate 4-semialdehyde + H+ + NADPH  (cytosol)
   Genes: WP_010287274.1

4. Dihydrodipicolinate synthase
   L-Aspartate 4-semialdehyde + Pyruvate => 2,3-Dihydrodipicolinate + H+ + 2 H2O  (cytosol)
   Genes: WP_010286298.1

5. Dihydrodipicolinate reductase (NADPH), EC 1.3.1.26
   2,3-Dihydrodipicolinate + H+ + NADPH => NADP+ + 2,3,4,5-Tetrahydrodipicolinate  (cytosol)
   Genes: WP_010286094.1

6. Tetrahydrodipicolinate succinylase, EC 2.3.1.117
   H2O + Succinyl-CoA + 2,3,4,5-Tetrahydrodipicolinate => CoA + N-Succinyl-2-L-amino-6-oxoheptanedioate  (cytosol)
   Genes: WP_010290229.1

7. Succinyldiaminopimelate transaminase, EC 2.6.1.17
   2-Oxoglutarate + N-Succinyl-LL-2,6-diaminoheptanedioate <=> L-Glutamate + N-Succinyl-2-L-amino-6-oxoheptanedioate  (cytosol)
   Genes: WP_010287719.1

8. Homoserine kinase, EC 2.7.1.39
   ATP + L-Homoserine => ADP + H+ + O-Phospho-L-homoserine  (cytosol)
   Genes: WP_010290703.1

9. Threonine synthase, EC 4.2.3.1
   H2O + O-Phospho-L-homoserine => Phosphate + L-Threonine  (cytosol)
   Genes: WP_010290702.1

10. Succinyl-diaminopimelate desuccinylase, EC 3.5.1.18
   H2O + N-Succinyl-LL-2,6-diaminoheptanedioate => LL-2,6-Diaminoheptanedioate + Succinate  (cytosol)
   Genes: WP_010288355.1

11. Diaminopimelate epimerase, EC 5.1.1.7
   LL-2,6-Diaminoheptanedioate <=> Meso-2,6-Diaminoheptanedioate  (cytosol)
   Genes: WP_010285952.1

12. Diaminopimelate decarboxylase, EC 4.1.1.20
   Meso-2,6-Diaminoheptanedioate + H+ => CO2 + L-Lysine  (cytosol)
   Genes: WP_010286175.1

13. Lysine decarboxylase, EC 4.1.1.18
   H+ + L-Lysine => 1,5-Diaminopentane + CO2  (cytosol)
   Genes: WP_010287318.1 or WP_010291092.1

Subsystem: Threonine and Lysine Metabolism